Path2Models BMID000000142169: Amino sugar and nucleotide sugar metabolism
Organism: Corynebacterium ulcerans 0102
28 reactions and 27 genes.
The model assigns no subsystems; reactions are grouped by the KEGG pathway of their KEGG reaction, so a group may be only a fragment of its pathway. Arrows are two-way because the pipeline did not curate directions.

1. UDP-glucose 4-epimerase, EC 5.1.3.2
   UDP-D-glucose(2-) ⇌ UDP-alpha-D-galactose  (intracellular)
   Genes: CULC0102_1443

2. UDP-glucose:alpha-D-galactose-1-phosphate uridylyltransferase, EC 2.7.7.12
   alpha-D-galactose 1-phosphate(2-) + UDP-D-glucose(2-) ⇌ alpha-D-glucose 1-phosphate(2-) + UDP-alpha-D-galactose  (intracellular)
   Genes: CULC0102_0967

3. alpha-D-Glucose 1-phosphate 1,6-phosphomutase, EC 5.4.2.10, 5.4.2.2, 5.4.2.5, 5.4.2.6, 5.4.2.8
   alpha-D-glucose 6-phosphate(2-) ⇌ alpha-D-glucose 1-phosphate(2-)  (intracellular)
   Genes: CULC0102_1907

4. UTP:alpha-D-glucose-1-phosphate uridylyltransferase, EC 2.7.7.9
   H(+) + diphosphate(3-) + UDP-D-glucose(2-) ⇌ H(+) + UTP (3-) + alpha-D-glucose 1-phosphate(2-)  (intracellular)
   Genes: CULC0102_0822

5. ATP:alpha-D-glucose-1-phosphate adenylyltransferase, EC 2.7.7.27
   H(+) + ATP + alpha-D-glucose 1-phosphate(2-) ⇌ diphosphate(3-) + ADP-D-glucose  (intracellular)
   Genes: CULC0102_0946

6. GTP:alpha-D-mannose-1-phosphate guanylyltransferase, EC 2.7.7.13
   H(+) + GTP + alpha-D-mannose 1-phosphate(2-) ⇌ diphosphate(3-) + GDP-alpha-D-mannose  (intracellular)
   Genes: CULC0102_0664

7. GDP:D-mannose-1-phosphate guanylyltransferase, EC 2.7.7.22
   H(+) + GDP-alpha-D-mannose + phosphate ⇌ H(+) + GDP(2-) + alpha-D-mannose 1-phosphate(2-)  (intracellular)
   Genes: CULC0102_0664

8. D-mannose 6-phosphate 1,6-phosphomutase, EC 5.4.2.8
   alpha-D-mannose 1-phosphate(2-) ⇌ D-mannopyranose 6-phosphate(2-)  (intracellular)
   Genes: CULC0102_0253 or CULC0102_0628 or CULC0102_0668

9. D-mannose-6-phosphate aldose-ketose-isomerase, EC 5.3.1.8
   beta-D-fructofuranose 6-phosphate(2-) ⇌ D-mannopyranose 6-phosphate(2-)  (intracellular)
   Genes: CULC0102_0670

10. UTP:N-acetyl-alpha-D-glucosamine-1-phosphate uridylyltransferase, EC 2.7.7.23
   H(+) + diphosphate(3-) + UDP-N-acetyl-alpha-D-glucosamine(2-) ⇌ H(+) + UTP (3-) + N-acetyl-alpha-D-glucosamine 1-phosphate(2-)  (intracellular)
   Genes: CULC0102_0860

11. Acetyl-CoA:D-glucosamine-1-phosphate N-acetyltransferase, EC 2.3.1.157
   H(+) + CoA + N-acetyl-alpha-D-glucosamine 1-phosphate(2-) ⇌ acetyl-CoA(4-) + alpha-D-glucosamine 1-phosphate(1-)  (intracellular)
   Genes: CULC0102_0860

12. acetyl-CoA:D-glucosamine-6-phosphate N-acetyltransferase, EC 2.3.1.4
   H(+) + CoA + N-acetyl-D-glucosamine 6-phosphate ⇌ acetyl-CoA(4-) + 2-ammonio-2-deoxy-D-glucopyranose 6-phosphate(1-)  (intracellular)
   Genes: CULC0102_2295

13. L-glutamine:D-fructose-6-phosphate isomerase (deaminating), EC 2.6.1.16
   L-glutamine zwitterion + beta-D-fructofuranose 6-phosphate(2-) ⇌ 2-ammonio-2-deoxy-D-glucopyranose 6-phosphate(1-) + L-glutamate  (intracellular)
   Genes: CULC0102_1728 or CULC0102_2294

14. D-glucosamine-6-phosphate aminohydrolase (ketol isomerizing), EC 3.5.99.6
   H2O + 2-ammonio-2-deoxy-D-glucopyranose 6-phosphate(1-) ⇌ NH4(+) + beta-D-fructofuranose 6-phosphate(2-)  (intracellular)
   Genes: CULC0102_2294 or CULC0102_1728

15. alpha-D-Glucose 6-phosphate ketol-isomerase, EC 5.3.1.9
   beta-D-fructofuranose 6-phosphate(2-) ⇌ alpha-D-glucose 6-phosphate(2-)  (intracellular)
   Genes: CULC0102_0792

16. ATP:alpha-D-glucose 6-phosphotransferase, EC 2.7.1.1, 2.7.1.2
   H(+) + alpha-D-glucose 6-phosphate(2-) + ADP ⇌ ATP + alpha-D-glucose  (intracellular)
   Genes: CULC0102_1653 or CULC0102_2297 or CULC0102_1433

17. Polyphosphate:D-glucose 6-phosphotransferase, EC 2.7.1.63
   an oligophosphate + alpha-D-glucose ⇌ an oligophosphate + alpha-D-glucose 6-phosphate(2-)  (intracellular)
   Genes: CULC0102_1433 or CULC0102_1653 or CULC0102_2297

18. N-Acetyl-D-glucosamine-6-phosphate amidohydrolase, EC 3.5.1.25
   H2O + N-acetyl-D-glucosamine 6-phosphate ⇌ acetate + 2-ammonio-2-deoxy-D-glucopyranose 6-phosphate(1-)  (intracellular)
   Genes: CULC0102_2295

19. D-Glucosamine 1-phosphate 1,6-phosphomutase, EC 5.4.2.10, 5.4.2.2
   alpha-D-glucosamine 1-phosphate(1-) ⇌ 2-ammonio-2-deoxy-D-glucopyranose 6-phosphate(1-)  (intracellular)
   Genes: CULC0102_0563

20. UTP:alpha-D-galactose-1-phosphate uridylyltransferase, EC 2.7.7.10
   H(+) + diphosphate(3-) + UDP-alpha-D-galactose ⇌ H(+) + UTP (3-) + alpha-D-galactose 1-phosphate(2-)  (intracellular)
   Genes: CULC0102_0967

21. ATP:D-galactose 1-phosphotransferase, EC 2.7.1.6
   H(+) + alpha-D-galactose 1-phosphate(2-) + ADP ⇌ ATP + D-galactopyranose  (intracellular)
   Genes: CULC0102_0968 or CULC0102_1707

22. Phosphoenolpyruvate:UDP-N-acetyl-D-glucosamine 1-carboxyvinyl-transferase, EC 2.5.1.7
   UDP-N-acetyl-alpha-D-glucosamine(2-) + phosphoenolpyruvate ⇌ UDP-N-acetyl-3-O-(1-carboxylatovinyl)-alpha-D-glucosamine + phosphate  (intracellular)
   Genes: CULC0102_1912

23. UDP-N-acetylmuramate:NADP+ oxidoreductase, EC 1.1.1.158
   H(+) + NADH(2-) + UDP-N-acetyl-3-O-(1-carboxylatovinyl)-alpha-D-glucosamine ⇌ UDP-N-acetyl-alpha-D-muramate + NAD(+)  (intracellular)
   Genes: CULC0102_0348

24. UDP-glucose:NAD+ 6-oxidoreductase, EC 1.1.1.22
   H2O + UDP-D-glucose(2-) + 2 NAD(+) ⇌ 3 H(+) + 2 NADH(2-) + UDP-alpha-D-glucuronate(3-)  (intracellular)
   Genes: CULC0102_2152

25. UDP-N-acetylmuramate:NADP+ oxidoreductase, EC 1.1.1.158
   H(+) + UDP-N-acetyl-3-O-(1-carboxylatovinyl)-alpha-D-glucosamine + NADPH ⇌ NADP(+) + UDP-N-acetyl-alpha-D-muramate  (intracellular)
   Genes: CULC0102_0348

26. N-Acetyl-D-glucosamine 6-phosphate 2-epimerase, EC 5.1.3.9
   N-acetyl-D-glucosamine 6-phosphate ⇌ N-acetyl-D-mannosamine-6-phosphate  (intracellular)
   Genes: CULC0102_2296

27. chitobiose N-acetylglucosaminohydrolase, EC 3.2.1.52
   N,N'-diacetylchitobiose + H2O ⇌ 2 N-acetyl-D-glucosamine  (intracellular)
   Genes: CULC0102_2162

28. Protein-N(pai)-phosphohistidine:sugar N(pai)-phosphotransferase, EC 2.7.1.69
   2 H(+) + N-acetyl-D-glucosamine 6-phosphate + Protein histidine ⇌ N-acetyl-D-glucosamine + Protein N(pi)-phospho-L-histidine  (intracellular)
   Genes: CULC0102_0167

Genes: CULC0102_0792, CULC0102_1907, CULC0102_1653, CULC0102_2297, CULC0102_1433, CULC0102_0822, CULC0102_2152, CULC0102_0670, CULC0102_0253, CULC0102_0628, CULC0102_0668, CULC0102_0664, CULC0102_1443, CULC0102_0967, CULC0102_0968, CULC0102_1707, CULC0102_1728, CULC0102_2294, CULC0102_0946, CULC0102_0860, CULC0102_2295, CULC0102_0563, CULC0102_1912, CULC0102_0348, CULC0102_2296, CULC0102_2162, CULC0102_0167